One subsystem of bin_13_unicycler (gzampieri/coco_paper), a genome-scale metabolic model of an organism or community that the file does not name: 3 reactions and 12 genes.
The model file names no subsystems; reactions are grouped by the subsystem or pathway that their identifiers have in BiGG, VMH, KEGG or MetaCyc, so a group may be only a fragment of its pathway.

reaction | equation | compartment | EC | gene rule | PMID
L-arginine transport via ABC system | ATP [cytosol] + H2O [cytosol] + L-Arginine [extracellular space] => ADP [cytosol] + L-Arginine [cytosol] + H+ [cytosol] + Phosphate [cytosol] | several | 3.6.3.21 | (bin_13_unicycler__1_232 and bin_13_unicycler__1_233) or (bin_13_unicycler__1_235 and bin_13_unicycler__1_244) | -
L-lysine transport via ABC system | ATP [cytosol] + H2O [cytosol] + L-Lysine [extracellular space] => ADP [cytosol] + H+ [cytosol] + L-Lysine [cytosol] + Phosphate [cytosol] | several | 3.6.3.21 | bin_13_unicycler__1_232 and bin_13_unicycler__1_233 | -
L-threonine transport via ABC system | ATP [cytosol] + H2O [cytosol] + L-Threonine [extracellular space] => ADP [cytosol] + H+ [cytosol] + Phosphate [cytosol] + L-Threonine [cytosol] | several | - | (bin_13_unicycler__2_89 and bin_13_unicycler__4_134 and bin_13_unicycler__4_81) or (bin_13_unicycler__4_133 and bin_13_unicycler__4_135 and bin_13_unicycler__4_136 and bin_13_unicycler__4_137 and bin_13_unicycler__4_79) | -

Genes: bin_13_unicycler__1_232, bin_13_unicycler__1_233, bin_13_unicycler__1_235, bin_13_unicycler__1_244, bin_13_unicycler__2_89, bin_13_unicycler__4_134, bin_13_unicycler__4_81, bin_13_unicycler__4_133, bin_13_unicycler__4_135, bin_13_unicycler__4_136, bin_13_unicycler__4_137, bin_13_unicycler__4_79

Subsystem: ATP-driven transport